AGORA2 Cutibacterium acnes HL043PA1: Vitamin B12 metabolism
Organism: Cutibacterium acnes HL043PA1
28 reactions and 29 genes.

1. Cobinamide adenyltransferase, EC 2.5.1.17
   ATP + Cobinamide + proton ⇌ Adenosyl cobinamide + triphosphate(5-)  (cytosol)
   Genes: HMPREF9570_RS05485

2. Adenosyl cobinamide kinase, EC 2.7.1.156
   Adenosyl cobinamide + ATP → Adenosyl cobinamide phosphate + ADP + proton  (cytosol)
   Genes: WP_002519768.1 or HMPREF9570_RS09955 or HMPREF9570_RS09965

3. Adenosyl cobinamide phosphate guanyltransferase, EC 2.7.1.156
   Adenosyl cobinamide phosphate + GTP + proton → Adenosine-GDP-cobinamide + Diphosphate  (cytosol)
   Genes: 765072.3.1292_35.peg

4. Adenosylcobalamin 5-phosphate synthase, EC 3.1.3.73
   Adenosine-GDP-cobinamide + N1-(alpha-D-ribosyl)-5,6-dimethylbenzimidazole → Adenosylcobalamin + GMP + proton  (cytosol)
   Genes: 765072.3.1291_37.peg

5. Adenosyl cobinamide kinase (GTP), EC 2.7.1.156
   Adenosyl cobinamide + GTP → Adenosyl cobinamide phosphate + GDP + proton  (cytosol)
   Genes: HMPREF9570_RS09955 or WP_002519768.1 or HMPREF9570_RS09965

6. precorrin-3B C17-methyltransferase, EC 2.1.1.131
   S-Adenosyl-L-methionine + cobalt-precorrin 3 → S-Adenosyl-L-homocysteine + cobalt-precorrin 4  (cytosol)
   Genes: 765072.3.1311_9.peg

7. S adenosyl L methionine precorrin 1 C methyltransferase
   S-Adenosyl-L-methionine + Precorrin 1 ⇌ S-Adenosyl-L-homocysteine + dihydrosirohydrochlorin  (cytosol)
   Genes: HMPREF9570_RS05495 or HMPREF9570_RS05420 or HMPREF9570_RS04980

8. S adenosyl L methionine uroporphyrinogen III C methyltransferase
   S-Adenosyl-L-methionine + Uroporphyrinogen III ⇌ S-Adenosyl-L-homocysteine + proton + Precorrin 1  (cytosol)
   Genes: HMPREF9570_RS04980 or HMPREF9570_RS05495 or HMPREF9570_RS05420

9. precorrin-2 C20-methyltransferase, EC 2.1.1.130
   S-Adenosyl-L-methionine + dihydrosirohydrochlorin → S-Adenosyl-L-homocysteine + proton + Precorrin 3 A  (cytosol)
   Genes: 765072.3.1313.peg

10. sirohydrochlorin dehydrogenase (NAD), EC 1.3.1.76, 2.1.1.107
   dihydrosirohydrochlorin + Nicotinamide adenine dinucleotide → proton + Nicotinamide adenine dinucleotide - reduced + sirohydrochlorin  (cytosol)
   Genes: 765072.3.1294_2.peg or 765072.3.1310_1_2.peg or 765072.3.1310_1_2.peg or 765072.3.1404_2.peg

11. sirohydrochlorin ferrochelatase, EC 2.1.1.107, 1.3.1.76, 4.99.1.4
   Fe2+ + sirohydrochlorin → 3 proton + Siroheme  (cytosol)

12. precorrin-6A reductase, EC 1.3.1.54
   cobalt-precorrin 6 + proton + Nicotinamide adenine dinucleotide phosphate - reduced → cobalt-dihydro-precorrin 6 + Nicotinamide adenine dinucleotide phosphate  (cytosol)
   Genes: 765072.3.1293_15.peg

13. precorrin-6Y C5,15-methyltransferase (decarboxylating), EC 2.1.1.132
   2 S-Adenosyl-L-methionine + cobalt-dihydro-precorrin 6 → 2 S-Adenosyl-L-homocysteine + Carbon dioxide + cobalt-precorrin 8 + proton  (cytosol)
   Genes: 765072.3.1297_21.peg

14. precorrin-8X methylmutase, EC 5.4.1.2
   cobalt-precorrin 8 ⇌ Cobyrinate  (cytosol)
   Genes: 765072.3.1303_24.peg

15. Cob(II)yrinate a,c-diamide synthase (glutamine-hydrolysing), EC 6.3.1.-
   2 ATP + Cobyrinate + 2 L-glutamine + Water → 2 ADP + Cob(II)yrinate a,c diamide + 2 L-glutamate + proton + Diphosphate  (cytosol)
   Genes: 765072.3.1295_27.peg

16. cob(II)yrinic acid a,c-diamide reductase, EC 1.16.8.1
   2 Cob(II)yrinate a,c diamide + Nicotinamide adenine dinucleotide - reduced → 2 Cob(I)yrinate a,c diamide + proton + Nicotinamide adenine dinucleotide  (cytosol)
   Genes: HMPREF9570_RS07865

17. cob(I)yrinic acid a,c-diamide adenosyltransferase, EC 2.5.1.17
   ATP + Cob(I)yrinate a,c diamide + proton → Adenosyl cobyrinate diamide + triphosphate(5-)  (cytosol)
   Genes: 765072.3.1086_31.peg or 765072.3.1296_31.peg

18. adenosylcobyric acid synthase (glutamine-hydrolysing), EC 6.3.5.10
   Adenosyl cobyrinate diamide + 4 ATP + 4 L-glutamine + 4 Water → adenosyl-cobyric acid + 4 ADP + 4 L-glutamate + 4 proton + 4 hydrogenphosphate  (cytosol)
   Genes: 765072.3.1314.peg

19. adenosylcobinamide-phosphate synthase, EC 6.3.1.10
   adenosyl-cobyric acid + D-1-Aminopropan-2-ol O-phosphate + ATP → Adenosyl cobinamide phosphate + ADP + proton + hydrogenphosphate  (cytosol)
   Genes: 765072.3.1315_33.peg

20. Oxygen Independent coproporphyrinogen-III oxidase, EC 1.3.99.22
   2 S-Adenosyl-L-methionine + Coproporphyrinogen III → 2 Carbon dioxide + 2 5-Deoxyadenosine + 2 L-methionine + Protoporphyrinogen IX  (cytosol)

21. precorrin-3B C17-methyltransferase, EC 2.1.1.131
   S-Adenosyl-L-methionine + Precorrin 3B → S-Adenosyl-L-homocysteine + 3 proton + Precorrin 4  (cytosol)
   Genes: 765072.3.1311_9.peg

22. precorrin-4 C11-methyltransferase, EC 2.1.1.133
   S-Adenosyl-L-methionine + Precorrin 4 → S-Adenosyl-L-homocysteine + proton + Precorrin 5  (cytosol)
   Genes: 765072.3.1312.peg

23. Precorrin 5 <=> Precorrin 6X, EC 2.1.1.152
   S-Adenosyl-L-methionine + Water + Precorrin 5 → Acetate + S-Adenosyl-L-homocysteine + proton + Precorrin 6A  (cytosol)
   Genes: 765072.3.1698.peg

24. precorrin-6A reductase, EC 1.3.1.54
   proton + Nicotinamide adenine dinucleotide phosphate - reduced + Precorrin 6A → Nicotinamide adenine dinucleotide phosphate + Precorrin 6B  (cytosol)
   Genes: 765072.3.1293_15.peg

25. precorrin-8X methylmutase, EC 5.4.1.2
   proton + Precorrin 8 → Hydrogenobyrinate  (cytosol)
   Genes: 765072.3.1303_24.peg

26. Hydrogenobyrinate  <=> Hydrogenobyrinate a,c diamide, EC 6.3.5.9, 6.3.5.11
   2 ATP + 2 L-glutamine + Water + Hydrogenobyrinate → 2 ADP + 2 L-glutamate + proton + Hydrogenobyrinate a,c diamide + Diphosphate  (cytosol)
   Genes: 765072.3.1295_27.peg

27. cobaltochelatase, EC 6.6.1.2
   ATP + Co2+ + Water + Hydrogenobyrinate a,c diamide → ADP + Cob(II)yrinate a,c diamide + 3 proton + hydrogenphosphate  (cytosol)
   Genes: 765072.3.478_48.peg or 765072.3.479_48_47.peg or 765072.3.479_48_47.peg or 765072.3.641_48_47.peg or 765072.3.641_48_47.peg or 765072.3.642_48_47.peg or 765072.3.642_48_47.peg

28. alpha-ribazole 5-phosphate phosphatase, EC 3.1.3.-
   N1-(5-Phospho-alpha-D-ribosyl)-5,6-dimethylbenzimidazole + Water → hydrogenphosphate + N1-(alpha-D-ribosyl)-5,6-dimethylbenzimidazole  (cytosol)